AGORA2 Streptococcus agalactiae PR06: Reactions with no subsystem
Organism: Streptococcus agalactiae PR06
13 reactions and 17 genes.

- ADP [cytosol] + 4 H+ [extracellular space] + phosphate [cytosol] -> ATP [cytosol] + H2O [cytosol] + 3 H+ [cytosol]. ATP synthase (four protons for one ATP) (EC 3.6.3.14), encoded by G423_RS0107365 and (WP_000068054.1 or G423_RS0107385) and G423_RS0107370 and unknown genes and G423_RS0107380 and unknown gene and G423_RS0107375.
- 2 H+ [cytosol] + 0.5 O2 [cytosol] + Ubiquinol-8 [cytosol] -> H2O [cytosol] + 2 H+ [extracellular space] + Ubiquinone-8 [cytosol]. cytochrome oxidase bd (ubiquinol-8: 2 protons) (EC 1.10.3.14), encoded by 1279012.3.561.peg or 1279012.3.562.peg.
- H+ + NADH + Riboflavin -> NAD+ + Reduced riboflavin in the cytosol. flavin reductase (NAD) (EC 1.5.1.36, 1.5.1.41), encoded by G423_RS0108625.
- Reduced ferredoxin + NADP+ <-> Oxidized ferredoxin + H+ + NADPH in the cytosol. ferredoxin oxidoreductase (EC 1.18.1.2), encoded by WP_001044164.1.
- Hydrogen [cytosol] + 2 H+ [cytosol] + Ubiquinone-8 [cytosol] -> 2 H+ [extracellular space] + Ubiquinol-8 [cytosol]. hydrogenase (ubiquinone-8: 2 protons) (EC 1.12.99.6), encoded by unknown genes and (WP_000151500.1 or G423_RS0102870) and unknown genes.
- H+ + NADH + Ubiquinone-8 -> NAD+ + Ubiquinol-8 in the cytosol. NADH dehydrogenase (ubiquinone-8 ) (EC 1.6.5.3), encoded by QOR44_RS02615 [WP_000367664.1] or G423_RS0106845 or G423_RS0102865 or WP_000659009.1.
- 4.5 H+ [cytosol] + NADH [cytosol] + Ubiquinone-8 [cytosol] -> 3.5 H+ [extracellular space] + NAD+ [cytosol] + Ubiquinol-8 [cytosol]. NADH dehydrogenase (ubiquinone-8 & 3.5 protons) (EC 1.6.5.3), encoded by WP_017827966.1.
- 2-Demethylmenaquinone 8 [cytosol] + 3.8 H+ [cytosol] + NADH [cytosol] -> 2-Demethylmenaquinol 8 [cytosol] + 2.8 H+ [extracellular space] + NAD+ [cytosol]. NADH dehydrogenase (demethylmenaquinone-8 & 2.8 protons) (EC 1.6.5.3), encoded by WP_017827966.1.
- 2-Demethylmenaquinone 8 + H+ + NADH -> 2-Demethylmenaquinol 8 + NAD+ in the cytosol. NADH dehydrogenase (demethylmenaquinone-8 & 0 protons) (EC 1.6.5.3), encoded by WP_000659009.1 or G423_RS0102865 or G423_RS0106845 or QOR44_RS02615 [WP_000367664.1].
- 2 H+ [cytosol] + Menaquinol 8 [cytosol] + 0.5 O2 [cytosol] -> H2O [cytosol] + 2 H+ [extracellular space] + Menaquinone 8 [cytosol]. cytochrome oxidase bd (menaquinol-8: 2 protons) (EC 1.10.3.12), encoded by 1279012.3.561.peg or 1279012.3.562.peg.
- H+ + Menaquinone 8 + NADH -> Menaquinol 8 + NAD+ in the cytosol. NADH dehydrogenase (menaquinone-8 & 0 protons) (EC 1.6.5.3), encoded by QOR44_RS02615 [WP_000367664.1] or WP_000659009.1 or G423_RS0102865 or G423_RS0106845.
- 3 H+ [cytosol] + Menaquinone 8 [cytosol] + NADH [cytosol] -> 2 H+ [extracellular space] + Menaquinol 8 [cytosol] + NAD+ [cytosol]. NADH dehydrogenase (menaquinone-8 & 2 protons) (EC 1.6.5.3), encoded by WP_017827966.1.
- 0.0079397 10-Formyltetrahydrofolate + 0.0079397 2-Demethylmenaquinone 8 + 0.0079397 5-Methyltetrahydrofolate + 0.0079397 acyl carrier protein + 0.0018061 Peptidoglycan polymer (n subunits) + 0.0079397 Adenosylcobalamin + 0.0018061 Anteisoheptadecanoyllipoteichoic acid (n=24), linked, unsubstituted + 0.0018061 Anteisoheptadecanoyllipoteichoic acid (n=24), linked, N-acetyl-D-glucosamine + 0.0018061 Anteisoheptadecanoyllipoteichoic acid (n=24), linked, D-alanine substituted + 0.0018061 Anteisoheptadecanoyllipoteichoic acid (n=24), linked, glucose substituted + 0.26756 L-alanine + 0.0079397 S-Adenosyl-L-methionine + 0.1934 L-arginine + 0.14833 L-asparagine + 0.14833 L-aspartate + 41.2914 ATP + 0.0079397 calcium(2+) + 0.0079397 Chloride + 0.0085871 cardiolipin (tetraoctadecanoyl, n-C18:0) + 0.0085871 cardiolipin (14-methyl-hexadecanoyl, anteiso-C17) + 0.0085871 cardiolipin (15-methyl-hexadecanoyl, iso-C17) + 0.0079397 CoA + 0.0079397 Co2+ + 0.026124 CTP + 0.0079397 Cu2+ + 0.056954 L-cysteine + 0.01739 dATP + 0.0094877 dCTP + 0.0094877 dGTP + DNA replication + 0.01739 dTTP + 0.0079397 FAD + 0.0079397 Fe2+ + 0.0079397 Fe3+ + 0.261 L-glutamine + 0.261 L-glutamate + 0.40933 Glycine + 0.0018061 glycerol teichoic acid (n=45), linked, unsubstituted + 0.0018061 glycerol teichoic acid (n=45), linked, D-ala substituted + 0.0018061 glycerol teichoic acid (n=45), linked, glucose substituted + 0.0079397 Reduced glutathione + 0.042403 GTP + 41.257 H+ + 0.081948 L-histidine + 0.0018061 Isoheptadecanoyllipoteichoic acid (n=24), linked, unsubstituted + 0.0018061 Isoheptadecanoyllipoteichoic acid (n=24), linked, N-acetyl-D-glucosamine + 0.0018061 Isoheptadecanoyllipoteichoic acid (n=24), linked, D-alanine substituted + 0.0018061 Isoheptadecanoyllipoteichoic acid (n=24), linked, glucose substituted + 0.27043 L-isoleucine + 0.0079397 potassium + 0.34746 L-leucine + 0.3237 L-lysine + 0.1135 L-methionine + 0.0079397 magnesium + 0.0079397 Mn2+ + 0.0079397 Menaquinone 8 + 0.0079397 NAD+ + 0.0079397 NADP+ + 0.0085871 phosphatidylethanolamine (dioctadecanoyl, n-C18:0) + 0.0085871 Phosphatidylethanolamine (14-methyl-hexadecanoyl, anteiso-C17) + 0.0085871 Phosphatidylethanolamine (15-methyl-hexadecanoyl, iso-C17) + 0.0085871 Phosphatidylglycerol (dioctadecanoyl, n-C18:0) + 0.0085871 Phosphatidylglycerol (14-methyl-hexadecanoyl, anteiso-C17) + 0.0085871 Phosphatidylglycerol (15-methyl-hexadecanoyl, iso-C17) + 0.17619 L-phenylalanine + 0.0079397 Protoheme + 0.16103 L-proline + Protein biosynthesis + 0.0079397 Putrescine + 0.0079397 Pyridoxal 5-phosphate + 0.0079397 Ubiquinone-8 + 0.0079397 Riboflavin + RNA transcription + 0.21675 L-serine + 0.0079397 Siroheme + 0.0079397 sulfate + 0.0079397 Spermidine + 0.0018061 Stearoyllipoteichoic acid (n=24), linked, unsubstituted + 0.0018061 Stearoyllipoteichoic acid (n=24), linked, N-acetyl-D-glucosamine + 0.0018061 Stearoyllipoteichoic acid (n=24), linked, D-alanine substituted + 0.0018061 Stearoyllipoteichoic acid (n=24), linked, glucose substituted + 0.0018061 minor teichoic acid (acetylgalactosamine glucose phosphate, n=30) + 0.0079397 5,6,7,8-Tetrahydrofolate + 0.0079397 Thiamine diphosphate + 0.18684 L-threonine + 0.054496 L-tryptophan + 0.11104 L-tyrosine + 0.0018061 Undecaprenyl diphosphate + 0.028225 UTP + 0.30772 L-valine + 0.0079397 Zinc -> 0.0072242 Peptidoglycan polymer (n-1 subunits) + 41.257 ADP + 0.0079397 apoprotein + Produced biomass + 0.0079397 Cobinamide + 0.0079397 5,6-Dimethylbenzimidazole + 45.354 H2O + 41.2491 phosphate + 0.1849 Diphosphate in the cytosol. bio1, no gene assigned.